The Consensus Genome-Scale Metabolic Model of Yeast (hongzhonglu/digital_cell_course): Glycerophospholipid metabolism (part 2 of 4)
Organism: Saccharomyces cerevisiae S288C
397 reactions and 28 genes.

- diglyceride (1-16:0, 2-18:1) + CDP-ethanolamine → H+ + CMP + phosphatidylethanolamine (1-16:0, 2-18:1) in the endoplasmic reticulum membrane. ethanolaminephosphotransferase (1-16:0, 2-18:1), ER membrane (EC 2.7.8.1, 2.7.8.2), encoded by EPT1. PMID 22345606.
- S-adenosyl-L-methionine + phosphatidylethanolamine (1-16:0, 2-18:1) → H+ + S-adenosyl-L-homocysteine + phosphatidyl-N-methylethanolamine (1-16:0, 2-18:1) in the endoplasmic reticulum membrane. PE methyltransferase (1-16:0, 2-18:1), ER membrane (EC 2.1.1.17, 2.1.1.71), encoded by CHO2 or OPI3. PMID 22345606.
- S-adenosyl-L-methionine + phosphatidyl-N-methylethanolamine (1-16:0, 2-18:1) → H+ + S-adenosyl-L-homocysteine + phosphatidyl-N,N-dimethylethanolamine (1-16:0, 2-18:1) in the endoplasmic reticulum membrane. phosphatidyl-N-methylethanolamine methyltransferase (1-16:0, 2-18:1), ER membrane (EC 2.1.1.17, 2.1.1.71), encoded by OPI3. PMID 22345606.
- S-adenosyl-L-methionine + phosphatidyl-N,N-dimethylethanolamine (1-16:0, 2-18:1) → H+ + S-adenosyl-L-homocysteine + phosphatidylcholine (1-16:0, 2-18:1) in the endoplasmic reticulum membrane. phosphatidyl-N,N-dimethylethanolamine methyltransferase (1-16:0, 2-18:1), ER membrane (EC 2.1.1.17, 2.1.1.71), encoded by OPI3. PMID 22345606.
- H2O + phosphatidylcholine (1-16:0, 2-18:1) → H+ + oleate + 1-acylglycerophosphocholine (16:0) in the endoplasmic reticulum membrane. PC phospholipase B (1-16:0, 2-18:1), ER membrane (EC 3.1.1.5), encoded by NTE1. PMID 22345606.
- diglyceride (1-16:1, 2-18:1) + CDP-ethanolamine → H+ + CMP + phosphatidylethanolamine (1-16:1, 2-18:1) in the endoplasmic reticulum membrane. ethanolaminephosphotransferase (1-16:1, 2-18:1), ER membrane (EC 2.7.8.1, 2.7.8.2), encoded by EPT1. PMID 22345606.
- S-adenosyl-L-methionine + phosphatidylethanolamine (1-16:1, 2-18:1) → H+ + S-adenosyl-L-homocysteine + phosphatidyl-N-methylethanolamine (1-16:1, 2-18:1) in the endoplasmic reticulum membrane. PE methyltransferase (1-16:1, 2-18:1), ER membrane (EC 2.1.1.17, 2.1.1.71), encoded by CHO2 or OPI3. PMID 22345606.
- S-adenosyl-L-methionine + phosphatidyl-N-methylethanolamine (1-16:1, 2-18:1) → H+ + S-adenosyl-L-homocysteine + phosphatidyl-N,N-dimethylethanolamine (1-16:1, 2-18:1) in the endoplasmic reticulum membrane. phosphatidyl-N-methylethanolamine methyltransferase (1-16:1, 2-18:1), ER membrane (EC 2.1.1.17, 2.1.1.71), encoded by OPI3. PMID 22345606.
- S-adenosyl-L-methionine + phosphatidyl-N,N-dimethylethanolamine (1-16:1, 2-18:1) → H+ + S-adenosyl-L-homocysteine + phosphatidylcholine (1-16:1, 2-18:1) in the endoplasmic reticulum membrane. phosphatidyl-N,N-dimethylethanolamine methyltransferase (1-16:1, 2-18:1), ER membrane (EC 2.1.1.17, 2.1.1.71), encoded by OPI3. PMID 22345606.
- H2O + phosphatidylcholine (1-16:1, 2-18:1) → H+ + oleate + 1-acylglycerophosphocholine (16:1) in the endoplasmic reticulum membrane. PC phospholipase B (1-16:1, 2-18:1), ER membrane (EC 3.1.1.5), encoded by NTE1. PMID 22345606.
- diglyceride (1-18:0, 2-18:1) + CDP-ethanolamine → H+ + CMP + phosphatidylethanolamine (1-18:0, 2-18:1) in the endoplasmic reticulum membrane. ethanolaminephosphotransferase (1-18:0, 2-18:1), ER membrane (EC 2.7.8.1, 2.7.8.2), encoded by EPT1. PMID 22345606.
- S-adenosyl-L-methionine + phosphatidylethanolamine (1-18:0, 2-18:1) → H+ + S-adenosyl-L-homocysteine + phosphatidyl-N-methylethanolamine (1-18:0, 2-18:1) in the endoplasmic reticulum membrane. PE methyltransferase (1-18:0, 2-18:1), ER membrane (EC 2.1.1.17, 2.1.1.71), encoded by CHO2 or OPI3. PMID 22345606.
- S-adenosyl-L-methionine + phosphatidyl-N-methylethanolamine (1-18:0, 2-18:1) → H+ + S-adenosyl-L-homocysteine + phosphatidyl-N,N-dimethylethanolamine (1-18:0, 2-18:1) in the endoplasmic reticulum membrane. phosphatidyl-N-methylethanolamine methyltransferase (1-18:0, 2-18:1), ER membrane (EC 2.1.1.17, 2.1.1.71), encoded by OPI3. PMID 22345606.
- S-adenosyl-L-methionine + phosphatidyl-N,N-dimethylethanolamine (1-18:0, 2-18:1) → H+ + S-adenosyl-L-homocysteine + phosphatidylcholine (1-18:0, 2-18:1) in the endoplasmic reticulum membrane. phosphatidyl-N,N-dimethylethanolamine methyltransferase (1-18:0, 2-18:1), ER membrane (EC 2.1.1.17, 2.1.1.71), encoded by OPI3. PMID 22345606.
- H2O + phosphatidylcholine (1-18:0, 2-18:1) → H+ + oleate + 1-acylglycerophosphocholine (18:0) in the endoplasmic reticulum membrane. PC phospholipase B (1-18:0, 2-18:1), ER membrane (EC 3.1.1.5), encoded by NTE1. PMID 22345606.
- diglyceride (1-18:1, 2-18:1) + CDP-ethanolamine → H+ + CMP + phosphatidylethanolamine (1-18:1, 2-18:1) in the endoplasmic reticulum membrane. ethanolaminephosphotransferase (1-18:1, 2-18:1), ER membrane (EC 2.7.8.1, 2.7.8.2), encoded by EPT1. PMID 22345606.
- S-adenosyl-L-methionine + phosphatidylethanolamine (1-18:1, 2-18:1) → H+ + S-adenosyl-L-homocysteine + phosphatidyl-N-methylethanolamine (1-18:1, 2-18:1) in the endoplasmic reticulum membrane. PE methyltransferase (1-18:1, 2-18:1), ER membrane (EC 2.1.1.17, 2.1.1.71), encoded by CHO2 or OPI3. PMID 22345606.
- S-adenosyl-L-methionine + phosphatidyl-N-methylethanolamine (1-18:1, 2-18:1) → H+ + S-adenosyl-L-homocysteine + phosphatidyl-N,N-dimethylethanolamine (1-18:1, 2-18:1) in the endoplasmic reticulum membrane. phosphatidyl-N-methylethanolamine methyltransferase (1-18:1, 2-18:1), ER membrane (EC 2.1.1.17, 2.1.1.71), encoded by OPI3. PMID 22345606.
- S-adenosyl-L-methionine + phosphatidyl-N,N-dimethylethanolamine (1-18:1, 2-18:1) → H+ + S-adenosyl-L-homocysteine + phosphatidylcholine (1-18:1, 2-18:1) in the endoplasmic reticulum membrane. phosphatidyl-N,N-dimethylethanolamine methyltransferase (1-18:1, 2-18:1), ER membrane (EC 2.1.1.17, 2.1.1.71), encoded by OPI3. PMID 22345606.
- H2O + phosphatidylcholine (1-18:1, 2-18:1) → H+ + oleate + 1-acylglycerophosphocholine (18:1) in the endoplasmic reticulum membrane. PC phospholipase B (1-18:1, 2-18:1), ER membrane (EC 3.1.1.5), encoded by NTE1. PMID 22345606.
- diglyceride (1-16:0, 2-16:1) + CDP-choline → H+ + CMP + phosphatidylcholine (1-16:0, 2-16:1) in the endoplasmic reticulum membrane. cholinephosphotransferase (1-16:0, 2-16:1), ER membrane (EC 2.7.8.1, 2.7.8.2), encoded by EPT1 or CPT1. PMID 22345606.
- diglyceride (1-16:1, 2-16:1) + CDP-choline → H+ + CMP + phosphatidylcholine (1-16:1, 2-16:1) in the endoplasmic reticulum membrane. cholinephosphotransferase (1-16:1, 2-16:1), ER membrane (EC 2.7.8.1, 2.7.8.2), encoded by EPT1 or CPT1. PMID 22345606.
- diglyceride (1-18:0, 2-16:1) + CDP-choline → H+ + CMP + phosphatidylcholine (1-18:0, 2-16:1) in the endoplasmic reticulum membrane. cholinephosphotransferase (1-18:0, 2-16:1), ER membrane (EC 2.7.8.1, 2.7.8.2), encoded by EPT1 or CPT1. PMID 22345606.
- diglyceride (1-18:1, 2-16:1) + CDP-choline → H+ + CMP + phosphatidylcholine (1-18:1, 2-16:1) in the endoplasmic reticulum membrane. cholinephosphotransferase (1-18:1, 2-16:1), ER membrane (EC 2.7.8.1, 2.7.8.2), encoded by EPT1 or CPT1. PMID 22345606.
- diglyceride (1-16:0, 2-18:1) + CDP-choline → H+ + CMP + phosphatidylcholine (1-16:0, 2-18:1) in the endoplasmic reticulum membrane. cholinephosphotransferase (1-16:0, 2-18:1), ER membrane (EC 2.7.8.1, 2.7.8.2), encoded by EPT1 or CPT1. PMID 22345606.
- diglyceride (1-16:1, 2-18:1) + CDP-choline → H+ + CMP + phosphatidylcholine (1-16:1, 2-18:1) in the endoplasmic reticulum membrane. cholinephosphotransferase (1-16:1, 2-18:1), ER membrane (EC 2.7.8.1, 2.7.8.2), encoded by EPT1 or CPT1. PMID 22345606.
- diglyceride (1-18:0, 2-18:1) + CDP-choline → H+ + CMP + phosphatidylcholine (1-18:0, 2-18:1) in the endoplasmic reticulum membrane. cholinephosphotransferase (1-18:0, 2-18:1), ER membrane (EC 2.7.8.1, 2.7.8.2), encoded by EPT1 or CPT1. PMID 22345606.
- diglyceride (1-18:1, 2-18:1) + CDP-choline → H+ + CMP + phosphatidylcholine (1-18:1, 2-18:1) in the endoplasmic reticulum membrane. cholinephosphotransferase (1-18:1, 2-18:1), ER membrane (EC 2.7.8.1, 2.7.8.2), encoded by EPT1 or CPT1. PMID 22345606.
- phosphatidylcholine (1-16:0, 2-16:1) + H2O → H+ + 1-acylglycerophosphocholine (16:0) + palmitoleate in the cell envelope. PC phospholipase B (1-16:0, 2-16:1), cell envelope (EC 3.1.1.5), encoded by PLB1. PMID 22345606.
- H2O + 1-acylglycerophosphocholine (16:0) → H+ + sn-glycero-3-phosphocholine + palmitate in the cell envelope. LPC phospholipase B (16:0), cell envelope (EC 3.1.1.5), encoded by PLB1. PMID 22345606.
- H2O + phosphatidylcholine (1-16:1, 2-16:1) → H+ + palmitoleate + 1-acylglycerophosphocholine (16:1) in the cell envelope. PC phospholipase B (1-16:1, 2-16:1), cell envelope (EC 3.1.1.5), encoded by PLB1. PMID 22345606.
- H2O + 1-acylglycerophosphocholine (16:1) → H+ + sn-glycero-3-phosphocholine + palmitoleate in the cell envelope. LPC phospholipase B (16:1), cell envelope (EC 3.1.1.5), encoded by PLB1. PMID 22345606.
- H2O + phosphatidylcholine (1-18:0, 2-16:1) → H+ + palmitoleate + 1-acylglycerophosphocholine (18:0) in the cell envelope. PC phospholipase B (1-18:0, 2-16:1), cell envelope (EC 3.1.1.5), encoded by PLB1. PMID 22345606.
- H2O + 1-acylglycerophosphocholine (18:0) → H+ + sn-glycero-3-phosphocholine + stearate in the cell envelope. LPC phospholipase B (18:0), cell envelope (EC 3.1.1.5), encoded by PLB1. PMID 22345606.
- H2O + phosphatidylcholine (1-18:1, 2-16:1) → H+ + palmitoleate + 1-acylglycerophosphocholine (18:1) in the cell envelope. PC phospholipase B (1-18:1, 2-16:1), cell envelope (EC 3.1.1.5), encoded by PLB1. PMID 22345606.
- H2O + 1-acylglycerophosphocholine (18:1) → H+ + sn-glycero-3-phosphocholine + oleate in the cell envelope. LPC phospholipase B (18:1), cell envelope (EC 3.1.1.5), encoded by PLB1. PMID 22345606.
- H2O + phosphatidylcholine (1-16:0, 2-18:1) → H+ + 1-acylglycerophosphocholine (16:0) + oleate in the cell envelope. PC phospholipase B (1-16:0, 2-18:1), cell envelope (EC 3.1.1.5), encoded by PLB1. PMID 22345606.
- H2O + phosphatidylcholine (1-16:1, 2-18:1) → H+ + 1-acylglycerophosphocholine (16:1) + oleate in the cell envelope. PC phospholipase B (1-16:1, 2-18:1), cell envelope (EC 3.1.1.5), encoded by PLB1. PMID 22345606.
- H2O + phosphatidylcholine (1-18:0, 2-18:1) → H+ + 1-acylglycerophosphocholine (18:0) + oleate in the cell envelope. PC phospholipase B (1-18:0, 2-18:1), cell envelope (EC 3.1.1.5), encoded by PLB1. PMID 22345606.
- H2O + phosphatidylcholine (1-18:1, 2-18:1) → H+ + 1-acylglycerophosphocholine (18:1) + oleate in the cell envelope. PC phospholipase B (1-18:1, 2-18:1), cell envelope (EC 3.1.1.5), encoded by PLB1. PMID 22345606.
- H2O + phosphatidylethanolamine (1-16:0, 2-16:1) → H+ + palmitoleate + 1-acylglycerophosphoethanolamine (16:0) in the cell envelope. PE phospholipase B (1-16:0, 2-16:1), cell envelope (EC 3.1.1.5), encoded by PLB2 or PLB1. PMID 22345606.
- H2O + 1-acylglycerophosphoethanolamine (16:0) → H+ + palmitate + sn-glycero-3-phosphoethanolamine in the cell envelope. LPE phospholipase B (16:0), cell envelope (EC 3.1.1.5), encoded by PLB2 or PLB1. PMID 22345606.
- H2O + phosphatidylethanolamine (1-16:1, 2-16:1) → H+ + palmitoleate + 1-acylglycerophosphoethanolamine (16:1) in the cell envelope. PE phospholipase B (1-16:1, 2-16:1), cell envelope (EC 3.1.1.5), encoded by PLB2 or PLB1. PMID 22345606.
- H2O + 1-acylglycerophosphoethanolamine (16:1) → H+ + palmitoleate + sn-glycero-3-phosphoethanolamine in the cell envelope. LPE phospholipase B (16:1), cell envelope (EC 3.1.1.5), encoded by PLB2 or PLB1. PMID 22345606.
- H2O + phosphatidylethanolamine (1-18:0, 2-16:1) → H+ + palmitoleate + 1-acylglycerophosphoethanolamine (18:0) in the cell envelope. PE phospholipase B (1-18:0, 2-16:1), cell envelope (EC 3.1.1.5), encoded by PLB2 or PLB1. PMID 22345606.
- H2O + 1-acylglycerophosphoethanolamine (18:0) → H+ + stearate + sn-glycero-3-phosphoethanolamine in the cell envelope. LPE phospholipase B (18:0), cell envelope (EC 3.1.1.5), encoded by PLB2 or PLB1. PMID 22345606.
- H2O + phosphatidylethanolamine (1-18:1, 2-16:1) → H+ + palmitoleate + 1-acylglycerophosphoethanolamine (18:1) in the cell envelope. PE phospholipase B (1-18:1, 2-16:1), cell envelope (EC 3.1.1.5), encoded by PLB2 or PLB1. PMID 22345606.
- H2O + 1-acylglycerophosphoethanolamine (18:1) → H+ + oleate + sn-glycero-3-phosphoethanolamine in the cell envelope. LPE phospholipase B (18:1), cell envelope (EC 3.1.1.5), encoded by PLB2 or PLB1. PMID 22345606.
- H2O + phosphatidylethanolamine (1-16:0, 2-18:1) → H+ + oleate + 1-acylglycerophosphoethanolamine (16:0) in the cell envelope. PE phospholipase B (1-16:0, 2-18:1), cell envelope (EC 3.1.1.5), encoded by PLB2 or PLB1. PMID 22345606.
- H2O + phosphatidylethanolamine (1-16:1, 2-18:1) → H+ + oleate + 1-acylglycerophosphoethanolamine (16:1) in the cell envelope. PE phospholipase B (1-16:1, 2-18:1), cell envelope (EC 3.1.1.5), encoded by PLB2 or PLB1. PMID 22345606.
- H2O + phosphatidylethanolamine (1-18:0, 2-18:1) → H+ + oleate + 1-acylglycerophosphoethanolamine (18:0) in the cell envelope. PE phospholipase B (1-18:0, 2-18:1), cell envelope (EC 3.1.1.5), encoded by PLB2 or PLB1. PMID 22345606.
- H2O + phosphatidylethanolamine (1-18:1, 2-18:1) → H+ + oleate + 1-acylglycerophosphoethanolamine (18:1) in the cell envelope. PE phospholipase B (1-18:1, 2-18:1), cell envelope (EC 3.1.1.5), encoded by PLB2 or PLB1. PMID 22345606.
- H2O + phosphatidyl-L-serine (1-16:0, 2-16:1) → H+ + palmitoleate + 1-acylglycerophosphoserine (16:0) in the cell envelope. PS phospholipase B (1-16:0, 2-16:1), cell envelope (EC 3.1.1.5), encoded by PLB2 or PLB3. PMID 22345606.
- H2O + 1-acylglycerophosphoserine (16:0) → H+ + palmitate + sn-glycero-3-phosphoserine in the cell envelope. LPS phospholipase B (16:0), cell envelope (EC 3.1.1.5), encoded by PLB2 or PLB3. PMID 22345606.
- H2O + phosphatidyl-L-serine (1-16:1, 2-16:1) → H+ + palmitoleate + 1-acylglycerophosphoserine (16:1) in the cell envelope. PS phospholipase B (1-16:1, 2-16:1), cell envelope (EC 3.1.1.5), encoded by PLB2 or PLB3. PMID 22345606.
- H2O + 1-acylglycerophosphoserine (16:1) → H+ + palmitoleate + sn-glycero-3-phosphoserine in the cell envelope. LPS phospholipase B (16:1), cell envelope (EC 3.1.1.5), encoded by PLB2 or PLB3. PMID 22345606.
- H2O + phosphatidyl-L-serine (1-18:0, 2-16:1) → H+ + palmitoleate + 1-acylglycerophosphoserine (18:0) in the cell envelope. PS phospholipase B (1-18:0, 2-16:1), cell envelope (EC 3.1.1.5), encoded by PLB2 or PLB3. PMID 22345606.
- H2O + 1-acylglycerophosphoserine (18:0) → H+ + stearate + sn-glycero-3-phosphoserine in the cell envelope. LPS phospholipase B (18:0), cell envelope (EC 3.1.1.5), encoded by PLB2 or PLB3. PMID 22345606.
- H2O + phosphatidyl-L-serine (1-18:1, 2-16:1) → H+ + palmitoleate + 1-acylglycerophosphoserine (18:1) in the cell envelope. PS phospholipase B (1-18:1, 2-16:1), cell envelope (EC 3.1.1.5), encoded by PLB2 or PLB3. PMID 22345606.
- H2O + 1-acylglycerophosphoserine (18:1) → H+ + oleate + sn-glycero-3-phosphoserine in the cell envelope. LPS phospholipase B (18:1), cell envelope (EC 3.1.1.5), encoded by PLB2 or PLB3. PMID 22345606.
- H2O + phosphatidyl-L-serine (1-16:0, 2-18:1) → H+ + oleate + 1-acylglycerophosphoserine (16:0) in the cell envelope. PS phospholipase B (1-16:0, 2-18:1), cell envelope (EC 3.1.1.5), encoded by PLB2 or PLB3. PMID 22345606.
- H2O + phosphatidyl-L-serine (1-16:1, 2-18:1) → H+ + oleate + 1-acylglycerophosphoserine (16:1) in the cell envelope. PS phospholipase B (1-16:1, 2-18:1), cell envelope (EC 3.1.1.5), encoded by PLB2 or PLB3. PMID 22345606.
- H2O + phosphatidyl-L-serine (1-18:0, 2-18:1) → H+ + oleate + 1-acylglycerophosphoserine (18:0) in the cell envelope. PS phospholipase B (1-18:0, 2-18:1), cell envelope (EC 3.1.1.5), encoded by PLB2 or PLB3. PMID 22345606.
- H2O + phosphatidyl-L-serine (1-18:1, 2-18:1) → H+ + oleate + 1-acylglycerophosphoserine (18:1) in the cell envelope. PS phospholipase B (1-18:1, 2-18:1), cell envelope (EC 3.1.1.5), encoded by PLB2 or PLB3. PMID 22345606.
- 1-phosphatidyl-1D-myo-inositol (1-16:0, 2-16:1) + H2O → H+ + palmitoleate + 1-acylglycerophosphoinositol (16:0) in the cell envelope. PI phospholipase B (1-16:0, 2-16:1), cell envelope (EC 3.1.1.5), encoded by PLB3. PMID 22345606.
- H2O + 1-acylglycerophosphoinositol (16:0) → 2 H+ + palmitate + 1-(sn-glycero-3-phospho)-1D-myo-inositol in the cell envelope. LPI phospholipase B (16:0), cell envelope (EC 3.1.1.5), encoded by PLB3. PMID 22345606. model.S(600,1752) curated (PR #222)
- 1-phosphatidyl-1D-myo-inositol (1-16:1, 2-16:1) + H2O → H+ + palmitoleate + 1-acylglycerophosphoinositol (16:1) in the cell envelope. PI phospholipase B (1-16:1, 2-16:1), cell envelope (EC 3.1.1.5), encoded by PLB3. PMID 22345606.
- H2O + 1-acylglycerophosphoinositol (16:1) → 2 H+ + palmitoleate + 1-(sn-glycero-3-phospho)-1D-myo-inositol in the cell envelope. LPI phospholipase B (16:1), cell envelope (EC 3.1.1.5), encoded by PLB3. PMID 22345606. model.S(600,1753) curated (PR #222)
- 1-phosphatidyl-1D-myo-inositol (1-18:0, 2-16:1) + H2O → H+ + palmitoleate + 1-acylglycerophosphoinositol (18:0) in the cell envelope. PI phospholipase B (1-18:0, 2-16:1), cell envelope (EC 3.1.1.5), encoded by PLB3. PMID 22345606.
- H2O + 1-acylglycerophosphoinositol (18:0) → 2 H+ + stearate + 1-(sn-glycero-3-phospho)-1D-myo-inositol in the cell envelope. LPI phospholipase B (18:0), cell envelope (EC 3.1.1.5), encoded by PLB3. PMID 22345606. model.S(600,1754) curated (PR #222)
- 1-phosphatidyl-1D-myo-inositol (1-18:1, 2-16:1) + H2O → H+ + palmitoleate + 1-acylglycerophosphoinositol (18:1) in the cell envelope. PI phospholipase B (1-18:1, 2-16:1), cell envelope (EC 3.1.1.5), encoded by PLB3. PMID 22345606.
- H2O + 1-acylglycerophosphoinositol (18:1) → 2 H+ + oleate + 1-(sn-glycero-3-phospho)-1D-myo-inositol in the cell envelope. LPI phospholipase B (18:1), cell envelope (EC 3.1.1.5), encoded by PLB3. PMID 22345606. model.S(600,1755) curated (PR #222)
- 1-phosphatidyl-1D-myo-inositol (1-16:0, 2-18:1) + H2O → H+ + oleate + 1-acylglycerophosphoinositol (16:0) in the cell envelope. PI phospholipase B (1-16:0, 2-18:1), cell envelope (EC 3.1.1.5), encoded by PLB3. PMID 22345606.
- 1-phosphatidyl-1D-myo-inositol (1-16:1, 2-18:1) + H2O → H+ + oleate + 1-acylglycerophosphoinositol (16:1) in the cell envelope. PI phospholipase B (1-16:1, 2-18:1), cell envelope (EC 3.1.1.5), encoded by PLB3. PMID 22345606.
- 1-phosphatidyl-1D-myo-inositol (1-18:0, 2-18:1) + H2O → H+ + oleate + 1-acylglycerophosphoinositol (18:0) in the cell envelope. PI phospholipase B (1-18:0, 2-18:1), cell envelope (EC 3.1.1.5), encoded by PLB3. PMID 22345606.
- 1-phosphatidyl-1D-myo-inositol (1-18:1, 2-18:1) + H2O → H+ + oleate + 1-acylglycerophosphoinositol (18:1) in the cell envelope. PI phospholipase B (1-18:1, 2-18:1), cell envelope (EC 3.1.1.5), encoded by PLB3. PMID 22345606.
- H+ + phosphatidylcholine (1-16:0, 2-16:1) + H2O → choline + phosphatidate (1-16:0, 2-16:1) in the cell envelope. PC phospholipase D (1-16:0, 2-16:1), cell envelope (EC 3.1.4.4), encoded by SPO14. PMID 22345606. model.S(600,1778) curated (PR #222)
- H+ + H2O + phosphatidylcholine (1-16:1, 2-16:1) → choline + phosphatidate (1-16:1, 2-16:1) in the cell envelope. PC phospholipase D (1-16:1, 2-16:1), cell envelope (EC 3.1.4.4), encoded by SPO14. PMID 22345606. model.S(600,1779) curated (PR #222)
- H+ + H2O + phosphatidylcholine (1-18:0, 2-16:1) → choline + phosphatidate (1-18:0, 2-16:1) in the cell envelope. PC phospholipase D (1-18:0, 2-16:1), cell envelope (EC 3.1.4.4), encoded by SPO14. PMID 22345606. model.S(600,1780) curated (PR #222)
- H+ + H2O + phosphatidylcholine (1-18:1, 2-16:1) → choline + phosphatidate (1-18:1, 2-16:1) in the cell envelope. PC phospholipase D (1-18:1, 2-16:1), cell envelope (EC 3.1.4.4), encoded by SPO14. PMID 22345606. model.S(600,1781) curated (PR #222)
- H+ + H2O + phosphatidylcholine (1-16:0, 2-18:1) → choline + phosphatidate (1-16:0, 2-18:1) in the cell envelope. PC phospholipase D (1-16:0, 2-18:1), cell envelope (EC 3.1.4.4), encoded by SPO14. PMID 22345606. model.S(600,1782) curated (PR #222)
- H+ + H2O + phosphatidylcholine (1-16:1, 2-18:1) → choline + phosphatidate (1-16:1, 2-18:1) in the cell envelope. PC phospholipase D (1-16:1, 2-18:1), cell envelope (EC 3.1.4.4), encoded by SPO14. PMID 22345606. model.S(600,1783) curated (PR #222)
- H+ + H2O + phosphatidylcholine (1-18:0, 2-18:1) → choline + phosphatidate (1-18:0, 2-18:1) in the cell envelope. PC phospholipase D (1-18:0, 2-18:1), cell envelope (EC 3.1.4.4), encoded by SPO14. PMID 22345606. model.S(600,1784) curated (PR #222)
- H+ + H2O + phosphatidylcholine (1-18:1, 2-18:1) → choline + phosphatidate (1-18:1, 2-18:1) in the cell envelope. PC phospholipase D (1-18:1, 2-18:1), cell envelope (EC 3.1.4.4), encoded by SPO14. PMID 22345606. model.S(600,1785) curated (PR #222)
- monolysocardiolipin (2-16:1, 3-16:0, 4-16:1) + phosphatidylcholine (1-16:0, 2-16:1) ⇌ cardiolipin (1-16:1, 2-16:1, 3-16:0, 4-16:1) + 1-acylglycerophosphocholine (16:0) in the mitochondrial membrane. MLCL (2-16:1, 3-16:0, 4-16:1):PC (1-16:0, 2-16:1) acyltransferase, mitochondrial membrane (EC 2.3.1.23), encoded by TAZ1. PMID 22345606.
- monolysocardiolipin (2-16:1, 3-16:0, 4-16:1) + phosphatidylcholine (1-16:1, 2-16:1) ⇌ cardiolipin (1-16:1, 2-16:1, 3-16:0, 4-16:1) + 1-acylglycerophosphocholine (16:1) in the mitochondrial membrane. MLCL (2-16:1, 3-16:0, 4-16:1):PC (1-16:1, 2-16:1) acyltransferase, mitochondrial membrane (EC 2.3.1.23), encoded by TAZ1. PMID 22345606.
- monolysocardiolipin (2-16:1, 3-16:0, 4-16:1) + phosphatidylcholine (1-18:0, 2-16:1) ⇌ cardiolipin (1-16:1, 2-16:1, 3-16:0, 4-16:1) + 1-acylglycerophosphocholine (18:0) in the mitochondrial membrane. MLCL (2-16:1, 3-16:0, 4-16:1):PC (1-18:0, 2-16:1) acyltransferase, mitochondrial membrane (EC 2.3.1.23), encoded by TAZ1. PMID 22345606.
- monolysocardiolipin (2-16:1, 3-16:0, 4-16:1) + phosphatidylcholine (1-18:1, 2-16:1) ⇌ cardiolipin (1-16:1, 2-16:1, 3-16:0, 4-16:1) + 1-acylglycerophosphocholine (18:1) in the mitochondrial membrane. MLCL (2-16:1, 3-16:0, 4-16:1):PC (1-18:1, 2-16:1) acyltransferase, mitochondrial membrane (EC 2.3.1.23), encoded by TAZ1. PMID 22345606.
- monolysocardiolipin (2-16:1, 3-16:0, 4-16:1) + phosphatidylcholine (1-18:1, 2-18:1) ⇌ cardiolipin (1-18:1, 2-16:1, 3-16:0, 4-16:1) + 1-acylglycerophosphocholine (18:1) in the mitochondrial membrane. MLCL (2-16:1, 3-16:0, 4-16:1):PC (1-18:1, 2-18:1) acyltransferase, mitochondrial membrane (EC 2.3.1.23), encoded by TAZ1. PMID 22345606.
- monolysocardiolipin (2-16:1, 3-16:0, 4-16:1) + phosphatidylcholine (1-16:0, 2-18:1) ⇌ cardiolipin (1-18:1, 2-16:1, 3-16:0, 4-16:1) + 1-acylglycerophosphocholine (16:0) in the mitochondrial membrane. MLCL (2-16:1, 3-16:0, 4-16:1):PC (1-16:0, 2-18:1) acyltransferase, mitochondrial membrane (EC 2.3.1.23), encoded by TAZ1. PMID 22345606.
- monolysocardiolipin (2-16:1, 3-16:0, 4-16:1) + phosphatidylcholine (1-16:1, 2-18:1) ⇌ cardiolipin (1-18:1, 2-16:1, 3-16:0, 4-16:1) + 1-acylglycerophosphocholine (16:1) in the mitochondrial membrane. MLCL (2-16:1, 3-16:0, 4-16:1):PC (1-16:1, 2-18:1) acyltransferase, mitochondrial membrane (EC 2.3.1.23), encoded by TAZ1. PMID 22345606.
- monolysocardiolipin (2-16:1, 3-16:0, 4-16:1) + phosphatidylcholine (1-18:0, 2-18:1) ⇌ cardiolipin (1-18:1, 2-16:1, 3-16:0, 4-16:1) + 1-acylglycerophosphocholine (18:0) in the mitochondrial membrane. MLCL (2-16:1, 3-16:0, 4-16:1):PC (1-18:0, 2-18:1) acyltransferase, mitochondrial membrane (EC 2.3.1.23), encoded by TAZ1. PMID 22345606.
- monolysocardiolipin (2-16:1, 3-16:1, 4-16:1) + phosphatidylcholine (1-18:0, 2-16:1) ⇌ cardiolipin (1-16:1, 2-16:1, 3-16:1, 4-16:1) + 1-acylglycerophosphocholine (18:0) in the mitochondrial membrane. MLCL (2-16:1, 3-16:1, 4-16:1):PC (1-18:0, 2-16:1) acyltransferase, mitochondrial membrane (EC 2.3.1.23), encoded by TAZ1. PMID 22345606.
- monolysocardiolipin (2-16:1, 3-16:1, 4-16:1) + phosphatidylcholine (1-16:0, 2-16:1) ⇌ cardiolipin (1-16:1, 2-16:1, 3-16:1, 4-16:1) + 1-acylglycerophosphocholine (16:0) in the mitochondrial membrane. MLCL (2-16:1, 3-16:1, 4-16:1):PC (1-16:0, 2-16:1) acyltransferase, mitochondrial membrane (EC 2.3.1.23), encoded by TAZ1. PMID 22345606.
- monolysocardiolipin (2-16:1, 3-16:1, 4-16:1) + phosphatidylcholine (1-16:1, 2-16:1) ⇌ cardiolipin (1-16:1, 2-16:1, 3-16:1, 4-16:1) + 1-acylglycerophosphocholine (16:1) in the mitochondrial membrane. MLCL (2-16:1, 3-16:1, 4-16:1):PC (1-16:1, 2-16:1) acyltransferase, mitochondrial membrane (EC 2.3.1.23), encoded by TAZ1. PMID 22345606.
- monolysocardiolipin (2-16:1, 3-16:1, 4-16:1) + phosphatidylcholine (1-18:1, 2-16:1) ⇌ cardiolipin (1-16:1, 2-16:1, 3-16:1, 4-16:1) + 1-acylglycerophosphocholine (18:1) in the mitochondrial membrane. MLCL (2-16:1, 3-16:1, 4-16:1):PC (1-18:1, 2-16:1) acyltransferase, mitochondrial membrane (EC 2.3.1.23), encoded by TAZ1. PMID 22345606.
- monolysocardiolipin (1-16:1, 2-16:1, 4-16:1) + phosphatidylcholine (1-16:0, 2-16:1) ⇌ cardiolipin (1-16:1, 2-16:1, 3-16:1, 4-16:1) + 1-acylglycerophosphocholine (16:0) in the mitochondrial membrane. MLCL (1-16:1, 2-16:1, 4-16:1):PC (1-16:0, 2-16:1) acyltransferase, mitochondrial membrane (EC 2.3.1.23), encoded by TAZ1. PMID 22345606.
- monolysocardiolipin (1-16:1, 2-16:1, 4-16:1) + phosphatidylcholine (1-16:1, 2-16:1) ⇌ cardiolipin (1-16:1, 2-16:1, 3-16:1, 4-16:1) + 1-acylglycerophosphocholine (16:1) in the mitochondrial membrane. MLCL (1-16:1, 2-16:1, 4-16:1):PC (1-16:1, 2-16:1) acyltransferase, mitochondrial membrane (EC 2.3.1.23), encoded by TAZ1. PMID 22345606.
- monolysocardiolipin (1-16:1, 2-16:1, 4-16:1) + phosphatidylcholine (1-18:0, 2-16:1) ⇌ cardiolipin (1-16:1, 2-16:1, 3-16:1, 4-16:1) + 1-acylglycerophosphocholine (18:0) in the mitochondrial membrane. MLCL (1-16:1, 2-16:1, 4-16:1):PC (1-18:0, 2-16:1) acyltransferase, mitochondrial membrane (EC 2.3.1.23), encoded by TAZ1. PMID 22345606.
- monolysocardiolipin (1-16:1, 2-16:1, 4-16:1) + phosphatidylcholine (1-18:1, 2-16:1) ⇌ cardiolipin (1-16:1, 2-16:1, 3-16:1, 4-16:1) + 1-acylglycerophosphocholine (18:1) in the mitochondrial membrane. MLCL (1-16:1, 2-16:1, 4-16:1):PC (1-18:1, 2-16:1) acyltransferase, mitochondrial membrane (EC 2.3.1.23), encoded by TAZ1. PMID 22345606.
- monolysocardiolipin (2-16:1, 3-16:1, 4-16:1) + phosphatidylcholine (1-18:1, 2-18:1) ⇌ cardiolipin (1-18:1, 2-16:1, 3-16:1, 4-16:1) + 1-acylglycerophosphocholine (18:1) in the mitochondrial membrane. MLCL (2-16:1, 3-16:1, 4-16:1):PC (1-18:1, 2-18:1) acyltransferase, mitochondrial membrane (EC 2.3.1.23), encoded by TAZ1. PMID 22345606.
- monolysocardiolipin (2-16:1, 3-16:1, 4-16:1) + phosphatidylcholine (1-16:0, 2-18:1) ⇌ cardiolipin (1-18:1, 2-16:1, 3-16:1, 4-16:1) + 1-acylglycerophosphocholine (16:0) in the mitochondrial membrane. MLCL (2-16:1, 3-16:1, 4-16:1):PC (1-16:0, 2-18:1) acyltransferase, mitochondrial membrane (EC 2.3.1.23), encoded by TAZ1. PMID 22345606.
- monolysocardiolipin (2-16:1, 3-16:1, 4-16:1) + phosphatidylcholine (1-16:1, 2-18:1) ⇌ cardiolipin (1-18:1, 2-16:1, 3-16:1, 4-16:1) + 1-acylglycerophosphocholine (16:1) in the mitochondrial membrane. MLCL (2-16:1, 3-16:1, 4-16:1):PC (1-16:1, 2-18:1) acyltransferase, mitochondrial membrane (EC 2.3.1.23), encoded by TAZ1. PMID 22345606.
- monolysocardiolipin (2-16:1, 3-16:1, 4-16:1) + phosphatidylcholine (1-18:0, 2-18:1) ⇌ cardiolipin (1-18:1, 2-16:1, 3-16:1, 4-16:1) + 1-acylglycerophosphocholine (18:0) in the mitochondrial membrane. MLCL (2-16:1, 3-16:1, 4-16:1):PC (1-18:0, 2-18:1) acyltransferase, mitochondrial membrane (EC 2.3.1.23), encoded by TAZ1. PMID 22345606.
- monolysocardiolipin (1-18:1, 2-16:1, 4-16:1) + phosphatidylcholine (1-16:0, 2-16:1) ⇌ cardiolipin (1-18:1, 2-16:1, 3-16:1, 4-16:1) + 1-acylglycerophosphocholine (16:0) in the mitochondrial membrane. MLCL (1-18:1, 2-16:1, 4-16:1):PC (1-16:0, 2-16:1) acyltransferase, mitochondrial membrane (EC 2.3.1.23), encoded by TAZ1. PMID 22345606.
- monolysocardiolipin (1-18:1, 2-16:1, 4-16:1) + phosphatidylcholine (1-16:1, 2-16:1) ⇌ cardiolipin (1-18:1, 2-16:1, 3-16:1, 4-16:1) + 1-acylglycerophosphocholine (16:1) in the mitochondrial membrane. MLCL (1-18:1, 2-16:1, 4-16:1):PC (1-16:1, 2-16:1) acyltransferase, mitochondrial membrane (EC 2.3.1.23), encoded by TAZ1. PMID 22345606.
- monolysocardiolipin (1-18:1, 2-16:1, 4-16:1) + phosphatidylcholine (1-18:0, 2-16:1) ⇌ cardiolipin (1-18:1, 2-16:1, 3-16:1, 4-16:1) + 1-acylglycerophosphocholine (18:0) in the mitochondrial membrane. MLCL (1-18:1, 2-16:1, 4-16:1):PC (1-18:0, 2-16:1) acyltransferase, mitochondrial membrane (EC 2.3.1.23), encoded by TAZ1. PMID 22345606.
- monolysocardiolipin (1-18:1, 2-16:1, 4-16:1) + phosphatidylcholine (1-18:1, 2-16:1) ⇌ cardiolipin (1-18:1, 2-16:1, 3-16:1, 4-16:1) + 1-acylglycerophosphocholine (18:1) in the mitochondrial membrane. MLCL (1-18:1, 2-16:1, 4-16:1):PC (1-18:1, 2-16:1) acyltransferase, mitochondrial membrane (EC 2.3.1.23), encoded by TAZ1. PMID 22345606.
- monolysocardiolipin (2-16:1, 3-18:0, 4-16:1) + phosphatidylcholine (1-18:1, 2-16:1) ⇌ cardiolipin (1-16:1, 2-16:1, 3-18:0, 4-16:1) + 1-acylglycerophosphocholine (18:1) in the mitochondrial membrane. MLCL (2-16:1, 3-18:0, 4-16:1):PC (1-18:1, 2-16:1) acyltransferase, mitochondrial membrane (EC 2.3.1.23), encoded by TAZ1. PMID 22345606.